1,3-propanediol biosynthesis (engineered) in an organism or community that the file does not name
Subsystem of Rectum.out.p_ctg.gfa.seq.fa.len.linear.fa.bin.1282 (ParkinsonLab/ChickenGIT_modeling), a genome-scale metabolic model of an organism or community that the file does not name. It holds 4 reactions and 1 gene.
The model file names no subsystems; reactions are grouped by the subsystem or pathway that their identifiers have in BiGG, VMH, KEGG or MetaCyc, so a group may be only a fragment of its pathway.

1. D-fructose-1,6-bisphosphate D-glyceraldehyde-3-phosphate-lyase (glycerone-phosphate-forming), EC 4.1.2.13, 4.1.2.7
   D-fructose-1,6-bisphosphate <=> Glyceraldehyde3-phosphate + Glycerone-phosphate  (cytosol)
   Genes: Rectum_out_p_ctg_gfa_seq_fa_len_linear_f_958732_959550

2. Sedoheptulose 1,7-bisphosphate D-glyceraldehyde-3-phosphate-lyase, EC 4.1.2.13, 4.1.2.7
   Sedoheptulose 1,7-bisphosphate <=> Glycerone-phosphate + D-Erythrose4-phosphate  (cytosol)
   Genes: Rectum_out_p_ctg_gfa_seq_fa_len_linear_f_958732_959550

3. D-Fructose 1-phosphate D-glyceraldehyde-3-phosphate-lyase, EC 4.1.2.13, 4.1.2.7
   D-fructose-1-phosphate <=> Glycerone-phosphate + D-Glyceraldehyde  (cytosol)
   Genes: Rectum_out_p_ctg_gfa_seq_fa_len_linear_f_958732_959550

4. beta-D-fructose-1,6-bisphosphate D-glyceraldehyde-3-phosphate-lyase (glycerone-phosphate-forming), EC 4.1.2.13, 4.1.2.7
   1,6-di-O-phosphonato-beta-D-fructofuranose <=> Glyceraldehyde3-phosphate + Glycerone-phosphate  (cytosol)
   Genes: Rectum_out_p_ctg_gfa_seq_fa_len_linear_f_958732_959550